Lactobacillus crispatus strain UMNLC6 (Tjmoutinho/Lactobacillus): Drug metabolism - cytochrome P450
Organism: Lactobacillus crispatus
3 reactions and 1 gene.
The model file names no subsystems; reactions are grouped by the subsystem or pathway that their identifiers have in BiGG, VMH, KEGG or MetaCyc, so a group may be only a fragment of its pathway.

reaction | equation | compartment | EC | gene rule | PMID
rxn11838_c: 4-hydroxy-5-phenyltetrahydro-1,3-oxazin-2-one:NAD+ oxidoreductase | NAD + 4-Hydroxy-5-phenyltetrahydro-1,3-oxazin-2-one <-> NADH + H+ + 5-Phenyl-1,3-oxazinane-2,4-dione | cytosol | 1.1.1.1 | 47770__SBML_DOTGSBML_DOT__peg_._1568 | -
rxn11809_c: alcophosphamide:NAD+ oxidoreductase | NADH + H+ + Aldophosphamide <-> NAD + Alcophosphamide | cytosol | 1.1.1.1 | 47770__SBML_DOTGSBML_DOT__peg_._1568 | -
rxn11834_c: 2-phenyl-1,3-propanediol monocarbamate:NAD+ oxidoreductase | NAD + 2-Phenyl-1,3-propanediol monocarbamate <-> NADH + H+ + 3-Carbamoyl-2-phenylpropionaldehyde | cytosol | 1.1.1.1 | 47770__SBML_DOTGSBML_DOT__peg_._1568 | -